Pathway: Nucleotide metabolism - Streptococcus pyogenes MGAS9429 (serotype M12)
KEGG pathway spk01232
Organism: Streptococcus pyogenes MGAS9429 (serotype M12) (Prokaryotes > Bacteria > Bacilli > Streptococcus)
The steps and any description are KEGG's general ones. This genome's genes are matched to them by orthology.
Class: Pathway map

Deoxyribonucleotide biosynthesis, ADP/GDP/CDP/UDP => dATP/dGTP/dCTP/dUTP (module M00053, complete in this genome):
1) ADP => dADP. dADP + Thioredoxin disulfide + H2O <=> Thioredoxin + ADP (R02017, EC 1.17.4.1). Catalysed by ribonucleoside-diphosphate reductase alpha chain: nrdE1 (MGAS9429_Spy0352), nrdE2 (MGAS9429_Spy1170); ribonucleoside-diphosphate reductase beta chain: nrdF1 (MGAS9429_Spy0350), nrdF2 (MGAS9429_Spy1171).
2) dADP <=> dATP. ATP + dADP <=> ADP + dATP (R01137, EC 2.7.4.6). Catalysed by nucleoside-diphosphate kinase: MGAS9429_Spy0890.
3) New starting compound: GDP => dGDP. dGDP + Thioredoxin disulfide + H2O <=> GDP + Thioredoxin (R02019, EC 1.17.4.1). Catalysed by ribonucleoside-diphosphate reductase alpha chain: nrdE1, nrdE2; ribonucleoside-diphosphate reductase beta chain: nrdF1, nrdF2.
4) dGDP <=> dGTP. ATP + dGDP <=> ADP + dGTP (R01857, EC 2.7.4.6). Catalysed by nucleoside-diphosphate kinase: MGAS9429_Spy0890.
5) New starting compound: CDP => dCDP. dCDP + Thioredoxin disulfide + H2O <=> Thioredoxin + CDP (R02024, EC 1.17.4.1). Catalysed by ribonucleoside-diphosphate reductase alpha chain: nrdE1, nrdE2; ribonucleoside-diphosphate reductase beta chain: nrdF1, nrdF2.
6) dCDP <=> dCTP. ATP + dCDP <=> ADP + dCTP (R02326, EC 2.7.4.6). Catalysed by nucleoside-diphosphate kinase: MGAS9429_Spy0890.
7) New starting compound: UDP <=> dUDP. dUDP + Thioredoxin disulfide + H2O <=> Thioredoxin + UDP (R02018, EC 1.17.4.1). Catalysed by ribonucleoside-diphosphate reductase alpha chain: nrdE1, nrdE2; ribonucleoside-diphosphate reductase beta chain: nrdF1, nrdF2.
8) dUDP <=> dUTP. ATP + dUDP <=> ADP + dUTP (R02331, EC 2.7.4.6). Catalysed by nucleoside-diphosphate kinase: MGAS9429_Spy0890.

Pyrimidine deoxyribonucleotide biosynthesis, UDP => dTTP (module M00938, complete in this genome):
1) UDP <=> dUDP. Reaction R02018 (nrdE1, nrdE2, nrdF1, nrdF2), as in step 7 of module M00053.
2) dUDP <=> dUTP. Reaction R02331 (MGAS9429_Spy0890), as in step 8 of module M00053.
3) dUTP => dUMP. dUTP + H2O <=> dUMP + Diphosphate (R02100, EC 3.6.1.23). Catalysed by dUTP diphosphatase: MGAS9429_Spy0200.
4) dUMP => dTMP. dUMP + 5,10-Methylenetetrahydrofolate <=> Dihydrofolate + dTMP (R02101, EC 2.1.1.45). Catalysed by thymidylate synthase: thyA (MGAS9429_Spy0744).
5) dTMP => dTDP. ATP + dTMP <=> ADP + dTDP (R02094, EC 2.7.4.9). Catalysed by dTMP kinase: tmk (MGAS9429_Spy0332).
6) dTDP <=> dTTP. ATP + dTDP <=> ADP + dTTP (R02093, EC 2.7.4.6). Catalysed by nucleoside-diphosphate kinase: MGAS9429_Spy0890.

Guanine ribonucleotide biosynthesis, IMP => GDP,GTP (module M00050, complete in this genome):
1) IMP => Xanthosine 5'-phosphate. IMP + NAD+ + H2O <=> Xanthosine 5'-phosphate + NADH + H+ (R01130, EC 1.1.1.205). Catalysed by IMP dehydrogenase: guaB (MGAS9429_Spy1868).
2) Xanthosine 5'-phosphate => GMP. ATP + Xanthosine 5'-phosphate + Ammonia <=> AMP + Diphosphate + GMP (R01230, EC 6.3.5.2). Catalysed by GMP synthase (glutamine-hydrolysing): guaA (MGAS9429_Spy1021). Alternatively: ATP + Xanthosine 5'-phosphate + L-Glutamine + H2O <=> AMP + Diphosphate + GMP + L-Glutamate (R01231, EC 6.3.5.2). Catalysed by GMP synthase (glutamine-hydrolysing): guaA.
3) GMP <=> GDP. ATP + GMP <=> ADP + GDP (R00332, EC 2.7.4.8). Catalysed by guanylate kinase: gmk (MGAS9429_Spy1336).
4) GDP <=> GTP. ATP + GDP <=> ADP + GTP (R00330, EC 2.7.4.6). Catalysed by nucleoside-diphosphate kinase: MGAS9429_Spy0890.

Pyrimidine ribonucleotide biosynthesis, UMP => UDP/UTP,CDP/CTP (module M00052, complete in this genome):
1) UMP <=> UDP. ATP + UMP <=> ADP + UDP (R00158, EC 2.7.4.22). Catalysed by uridylate kinase: pyrH (MGAS9429_Spy0379).
2) UDP <=> UTP. ATP + UDP <=> ADP + UTP (R00156, EC 2.7.4.6). Catalysed by nucleoside-diphosphate kinase: MGAS9429_Spy0890.
3) UTP => CTP. ATP + UTP + Ammonia <=> ADP + Orthophosphate + CTP (R00571, EC 6.3.4.2). Catalysed by CTP synthase: pyrG (MGAS9429_Spy1613). Alternatively: ATP + UTP + L-Glutamine + H2O <=> ADP + Orthophosphate + CTP + L-Glutamate (R00573, EC 6.3.4.2). Catalysed by CTP synthase: pyrG.
4) CTP <=> CDP. ATP + CDP <=> ADP + CTP (R00570, EC 2.7.4.6). Catalysed by nucleoside-diphosphate kinase: MGAS9429_Spy0890.

Adenine ribonucleotide biosynthesis, IMP => ADP,ATP (module M00049, complete in this genome):
1) IMP => N6-(1,2-Dicarboxyethyl)-AMP. GTP + IMP + L-Aspartate <=> GDP + Orthophosphate + N6-(1,2-Dicarboxyethyl)-AMP (R01135, EC 6.3.4.4). Catalysed by adenylosuccinate synthase: purA (MGAS9429_Spy0138).
2) N6-(1,2-Dicarboxyethyl)-AMP => AMP. N6-(1,2-Dicarboxyethyl)-AMP <=> Fumarate + AMP (R01083, EC 4.3.2.2). Catalysed by adenylosuccinate lyase: purB (MGAS9429_Spy0034).
3) AMP <=> ADP. ATP + AMP <=> 2 ADP (R00127, EC 2.7.4.3). Catalysed by adenylate kinase: adk (MGAS9429_Spy0065).
4) ADP <=> ATP. ATP + NDP <=> ADP + Nucleoside triphosphate (R00331, EC 2.7.4.6). Catalysed by nucleoside-diphosphate kinase: MGAS9429_Spy0890.

Further reactions:
Inosine <=> Hypoxanthine. Inosine + Orthophosphate <=> Hypoxanthine + alpha-D-Ribose 1-phosphate (R01863, EC 2.4.2.1). Catalysed by purine-nucleoside phosphorylase: punA (MGAS9429_Spy0754); purine-nucleoside phosphorylase: deoD2 (MGAS9429_Spy0755).
Guanosine <=> Guanine. Guanosine + Orthophosphate <=> Guanine + alpha-D-Ribose 1-phosphate (R02147, EC 2.4.2.1). Catalysed by purine-nucleoside phosphorylase: punA; purine-nucleoside phosphorylase: deoD2.
Adenine <=> AMP. AMP + Diphosphate <=> Adenine + 5-Phospho-alpha-D-ribose 1-diphosphate (R00190, EC 2.4.2.7). Catalysed by adenine phosphoribosyltransferase: apt (MGAS9429_Spy0786).
Hypoxanthine => IMP. IMP + Diphosphate <=> Hypoxanthine + 5-Phospho-alpha-D-ribose 1-diphosphate (R01132, EC 2.4.2.8). Catalysed by hypoxanthine phosphoribosyltransferase: MGAS9429_Spy0012.
GMP => IMP. IMP + Ammonia + NADP+ <=> GMP + NADPH + H+ (R01134, EC 1.7.1.7). Catalysed by GMP reductase: guaC (MGAS9429_Spy0974).
Deoxyguanosine <=> Guanine. Deoxyguanosine + Orthophosphate <=> Guanine + 2-Deoxy-D-ribose 1-phosphate (R01969, EC 2.4.2.1). Catalysed by purine-nucleoside phosphorylase: punA; purine-nucleoside phosphorylase: deoD2.
Guanine => GMP. GMP + Diphosphate <=> Guanine + 5-Phospho-alpha-D-ribose 1-diphosphate (R01229, EC 2.4.2.22, 2.4.2.8). Catalysed by hypoxanthine phosphoribosyltransferase: MGAS9429_Spy0012; xanthine phosphoribosyltransferase: xpt (MGAS9429_Spy0975).
dGMP <=> dGDP. ATP + dGMP <=> ADP + dGDP (R02090, EC 2.7.4.8). Catalysed by guanylate kinase: gmk.
Uracil => UMP. UMP + Diphosphate <=> Uracil + 5-Phospho-alpha-D-ribose 1-diphosphate (R00966, EC 2.4.2.9). Catalysed by uracil phosphoribosyltransferase: upp (MGAS9429_Spy0326); pyrimidine operon attenuation protein / uracil phosphoribosyltransferase: pyrR (MGAS9429_Spy0694).
Uridine => UMP. ATP + Uridine <=> ADP + UMP (R00964, EC 2.7.1.48). Catalysed by uridine kinase: udk (MGAS9429_Spy1163).
Uridine => UMP. GTP + Uridine <=> GDP + UMP (R00968, EC 2.7.1.48). Catalysed by uridine kinase: udk.
Uridine <=> Uracil. Uridine + Orthophosphate <=> Uracil + alpha-D-Ribose 1-phosphate (R01876, EC 2.4.2.3). Catalysed by uridine phosphorylase: udp (MGAS9429_Spy1592).
Cytidine => CMP. ATP + Cytidine <=> ADP + CMP (R00513, EC 2.7.1.48). Catalysed by uridine kinase: udk.
CMP <=> CDP. ATP + CMP <=> ADP + CDP (R00512, EC 2.7.4.25). Catalysed by CMP/dCMP kinase: cmk (MGAS9429_Spy0673).
Cytidine => CMP. GTP + Cytidine <=> GDP + CMP (R00517, EC 2.7.1.48). Catalysed by uridine kinase: udk.
Cytidine => Uridine. Cytidine + H2O <=> Uridine + Ammonia (R01878, EC 3.5.4.5). Catalysed by cytidine deaminase: cdd (MGAS9429_Spy1046).
dCMP => dUMP. dCMP + H2O <=> dUMP + Ammonia (R01663, EC 3.5.4.12). Catalysed by dCMP deaminase: comEB (MGAS9429_Spy1552).
dUMP => dUDP. ATP + dUMP <=> ADP + dUDP (R02098, EC 2.7.4.9). Catalysed by dTMP kinase: tmk.
Deoxyuridine => dUMP. ATP + Deoxyuridine <=> ADP + dUMP (R02099, EC 2.7.1.21). Catalysed by thymidine kinase: tdk2 (MGAS9429_Spy0979).
dCMP <=> dCDP. ATP + dCMP <=> ADP + dCDP (R01665, EC 2.7.4.25). Catalysed by CMP/dCMP kinase: cmk.
Deoxycytidine => Deoxyuridine. Deoxycytidine + H2O <=> Deoxyuridine + Ammonia (R02485, EC 3.5.4.5). Catalysed by cytidine deaminase: cdd.
Thymidine => dTMP. ATP + Thymidine <=> ADP + dTMP (R01567, EC 2.7.1.21). Catalysed by thymidine kinase: tdk2.
Adenosine <=> Adenine. Adenosine + Orthophosphate <=> Adenine + alpha-D-Ribose 1-phosphate (R01561, EC 2.4.2.1). Catalysed by purine-nucleoside phosphorylase: punA; purine-nucleoside phosphorylase: deoD2.
Xanthine => Xanthosine 5'-phosphate. Xanthosine 5'-phosphate + Diphosphate <=> Xanthine + 5-Phospho-alpha-D-ribose 1-diphosphate (R02142, EC 2.4.2.22, 2.4.2.8). Catalysed by hypoxanthine phosphoribosyltransferase: MGAS9429_Spy0012; xanthine phosphoribosyltransferase: xpt.
Xanthosine <=> Xanthine. Xanthosine + Orthophosphate <=> Xanthine + alpha-D-Ribose 1-phosphate (R02297, EC 2.4.2.1). Catalysed by purine-nucleoside phosphorylase: punA; purine-nucleoside phosphorylase: deoD2.
ATP => dATP. ATP + Formate <=> dATP + CO2 + H2O (R11634, EC 1.1.98.6). Catalysed by ribonucleoside-triphosphate reductase (formate): nrdD (MGAS9429_Spy1804).
GTP => dGTP. GTP + Formate <=> dGTP + CO2 + H2O (R11633, EC 1.1.98.6). Catalysed by ribonucleoside-triphosphate reductase (formate): nrdD.
UTP => dUTP. UTP + Formate <=> dUTP + CO2 + H2O (R11635, EC 1.1.98.6). Catalysed by ribonucleoside-triphosphate reductase (formate): nrdD.
CTP => dCTP. CTP + Formate <=> dCTP + CO2 + H2O (R11636, EC 1.1.98.6). Catalysed by ribonucleoside-triphosphate reductase (formate): nrdD.
XTP => Xanthosine 5'-phosphate. XTP + H2O <=> Xanthosine 5'-phosphate + Diphosphate (R02720, EC 3.6.1.66). Catalysed by XTP/dITP diphosphohydrolase: MGAS9429_Spy0303.
dIDP <=> dITP. ATP + dIDP <=> ADP + dITP (R03530, EC 2.7.4.6). Catalysed by nucleoside-diphosphate kinase: MGAS9429_Spy0890.
dITP => 2'-Deoxyinosine 5'-phosphate. dITP + H2O <=> 2'-Deoxyinosine 5'-phosphate + Diphosphate (R03531, EC 3.6.1.66). Catalysed by XTP/dITP diphosphohydrolase: MGAS9429_Spy0303.
Deoxyinosine <=> Hypoxanthine. Deoxyinosine + Orthophosphate <=> Hypoxanthine + 2-Deoxy-D-ribose 1-phosphate (R02748, EC 2.4.2.1). Catalysed by purine-nucleoside phosphorylase: punA; purine-nucleoside phosphorylase: deoD2.
IDP <=> ITP. ATP + IDP <=> ADP + ITP (R00722, EC 2.7.4.6). Catalysed by nucleoside-diphosphate kinase: MGAS9429_Spy0890.
dAMP <=> dADP. ATP + dAMP <=> ADP + dADP (R01547, EC 2.7.4.3). Catalysed by adenylate kinase: adk.
Deoxyadenosine <=> Adenine. Deoxyadenosine + Orthophosphate <=> Adenine + 2-Deoxy-D-ribose 1-phosphate (R02557, EC 2.4.2.1). Catalysed by purine-nucleoside phosphorylase: punA; purine-nucleoside phosphorylase: deoD2.

Modules complete in this genome:
Adenine ribonucleotide biosynthesis, IMP => ADP,ATP (M00049)
Guanine ribonucleotide biosynthesis, IMP => GDP,GTP (M00050)
Pyrimidine ribonucleotide biosynthesis, UMP => UDP/UTP,CDP/CTP (M00052)
Deoxyribonucleotide biosynthesis, ADP/GDP/CDP/UDP => dATP/dGTP/dCTP/dUTP (M00053)
Pyrimidine deoxyribonucleotide biosynthesis, UDP => dTTP (M00938)
